Porphyrin and chlorophyll metabolism in Limosilactobacillus mucosae
Subsystem of Lactobacillus mucosae strain WCC8 (Tjmoutinho/Lactobacillus), a genome-scale metabolic model of Limosilactobacillus mucosae. It holds 19 reactions and 5 genes.
The model file names no subsystems; reactions are grouped by the subsystem or pathway that their identifiers have in BiGG, VMH, KEGG or MetaCyc, so a group may be only a fragment of its pathway.

1. precorrin-8X methylmutase, EC 5.4.1.2, 5.4.99.60
   2 H+ + Cobalt-precorrin 8 <-> Cobyrinate  (cytosol)
   Genes: 97478_._20_._peg_._516

2. cobyrinate:L-glutamine amido-ligase (ADP-forming), EC 6.3.5.11
   2 H2O + 2 ATP + 2 L-Glutamine + Cobyrinate <-> 2 ADP + 2 Phosphate + 2 L-Glutamate + 2 H+ + Cob(II)yrinate diamide  (cytosol)
   Genes: 97478_._20_._peg_._1338

3. L-Glutamate:tRNA(Glu) ligase (AMP-forming), EC 6.1.1.17, 6.1.1.24
   ATP + L-Glutamate + tRNA-Glu -> PPi + AMP + H+ + L-Glutamyl-tRNA-Glu  (cytosol)
   Genes: 97478_._20_._peg_._432

4. Precorrin 8X 11,12-methylmutase, EC 5.4.1.2, 5.4.99.61
   3 H+ + Precorrin 8 <-> Hydrogenobyrinate  (cytosol)
   Genes: 97478_._20_._peg_._516

5. Fe(II):oxygen oxidoreductase, EC 1.16.3.1
   2 H2O + 4 fe3 -> O2 + 4 H+ + 4 Fe2+  (cytosol)

6. protoheme ferro-lyase (protoporphyrin-forming), EC 4.99.1.1
   Protoporphyrin + Fe2+ <-> Heme + 2 H+  (cytosol)
   Genes: 97478_._20_._peg_._1422

7. S-Adenosyl-L-methionine:uroporphyrin-III C-methyltransferase, EC 4.99.1.4
   Sirohydrochlorin + Fe2+ -> 2 H+ + Siroheme  (cytosol)

8. ATP:cobinamide Cobeta-adenosyltransferase, EC 2.5.1.17
   ATP + H+ + Cobinamide -> Triphosphate + Adenosyl cobinamide  (cytosol)

9. Adenosyl cobinamide kinase, EC 2.7.1.156
   ATP + Adenosyl cobinamide <-> ADP + H+ + Adenosyl cobinamide phosphate  (cytosol)
   Genes: 97478_._20_._peg_._61

10. rxn04413, EC 2.7.1.156
   GTP + Adenosyl cobinamide <-> GDP + H+ + Adenosyl cobinamide phosphate  (cytosol)
   Genes: 97478_._20_._peg_._61

11. Adenosyl cobinamide phosphate guanyltransferase, EC 2.7.7.62
   GTP + Adenosyl cobinamide phosphate -> PPi + H+ + Adenosylcobinamide-GDP  (cytosol)

12. Adenosylcobalamin 5'-phosphate synthase, EC 2.7.8.26
   alpha-Ribazole + Adenosylcobinamide-GDP -> H+ + GMP + Calomide  (cytosol)

13. Protoporphyrinogen-IX:oxygen oxidoreductase, EC 1.3.3.4
   6 H2O + 2 Protoporphyrin -> 3 O2 + 2 ProtoporphyrinogenIX  (cytosol)

14. Coproporphyrinogen:oxygen oxidoreductase(decarboxylating), EC 1.3.3.3
   2 H2O + 2 CO2 + ProtoporphyrinogenIX -> O2 + 2 H+ + CoproporphyrinogenIII  (cytosol)

15. Uroporphyrinogen-III carboxy-lyase, EC 4.1.1.37
   4 CO2 + CoproporphyrinogenIII -> 4 H+ + UroporphyrinogenIII  (cytosol)

16. S-Adenosyl-L-methionine:uroporphyrin-III C-methyltransferase, EC 2.1.1.107
   2 S-Adenosyl-L-methionine + UroporphyrinogenIII -> 2 S-Adenosyl-homocysteine + H+ + Precorrin 2  (cytosol)

17. S-Adenosyl-L-methionine:uroporphyrin-III C-methyltransferase, EC 1.3.1.76
   NAD + Precorrin 2 -> NADH + 2 H+ + Sirohydrochlorin  (cytosol)

18. Nicotinate-nucleotide:dimethylbenzimidazole phospho-D-ribosyltransferase, EC 2.4.2.21
   Nicotinate ribonucleotide + Dimethylbenzimidazole -> H+ + Niacin + alpha-Ribazole 5'-phosphate  (cytosol)

19. alpha-ribazole 5-phosphate phosphatase, EC 3.1.3.73
   H2O + alpha-Ribazole 5'-phosphate -> Phosphate + alpha-Ribazole  (cytosol)

Genes: 97478_._20_._peg_._432, 97478_._20_._peg_._61, 97478_._20_._peg_._516, 97478_._20_._peg_._1338, 97478_._20_._peg_._1422